One subsystem of BiGGr 562_46746, a genome-scale metabolic model of Escherichia coli (genome 562.46746): 12 reactions and 20 genes.
The model file names no subsystems; reactions are grouped by the subsystem or pathway that their identifiers have in BiGG, VMH, KEGG or MetaCyc, so a group may be only a fragment of its pathway.

- ATP(4-) + GTP(4-) + water + sulfate => 5'-adenylyl sulfate(2-) + GDP(3-) + hydrogenphosphate + diphosphate(3-) in the cytosol. Sulfate adenyltransferase (EC 2.7.7.4), encoded by OJKICBGK_01085 and OJKICBGK_01086.
- 5'-adenylyl sulfate(2-) + ATP(4-) => ADP(3-) + hydron + 3'-phosphonato-5'-adenylyl sulfate(4-) in the cytosol. adenylyl-sulfate kinase (EC 2.7.1.25), encoded by OJKICBGK_01087.
- 5 hydron + 3 NADPH(4-) + sulfite => 3 water + hydrogen sulfide + 3 NADP(3-) in the cytosol. sulfite reductase (NADPH2) (EC 1.8.1.2), encoded by OJKICBGK_01072 and OJKICBGK_01073.
- O-acetyl-L-serine + hydrogen sulfide => acetate + L-cysteine zwitterion + hydron in the cytosol. cysteine synthase (EC 2.5.1.47, 2.5.1.65), encoded by OJKICBGK_01413 or OJKICBGK_01419.
- L-cysteine zwitterion + water => hydrogen sulfide + ammonium + pyruvate in the cytosol. Cysteine Desulfhydrase (EC 4.4.1.1, 4.4.1.28, 4.4.1.8), encoded by OJKICBGK_00804 or OJKICBGK_00036.
- 2-oxoglutarate(2-) + L-cysteine zwitterion => L-glutamate(1-) + 3-mercaptopyruvate in the cytosol. cysteine transaminase irreversible (EC 2.6.1.1, 2.6.1.3), encoded by OJKICBGK_03673.
- hydrogen cyanide + 3-mercaptopyruvate => hydron + pyruvate + thiocyanate in the cytosol. 3-mercaptopyruvate sulfurtransferase (EC 2.8.1.2), encoded by OJKICBGK_01315.
- 3-sulfinato-L-alaninate(2-) + 2 hydron => L-alanine + sulfur dioxide in the cytosol. L-cysteine sulfinic acid desulfurase (EC 4.1.1.12, 4.4.1.1), encoded by OJKICBGK_01021 or OJKICBGK_02324.
- acetyl-CoA(4-) + L-serine <=> O-acetyl-L-serine + coenzyme A(4-) in the cytosol. serine O-acetyltransferase (EC 2.3.1.30), encoded by OJKICBGK_00189.
- water + adenosine 3',5'-bismonophosphate(4-) => adenosine 5'-monophosphate(2-) + hydrogenphosphate in the cytosol. 3',5'-bisphosphate nucleotidase (EC 3.1.3.7, 3.1.3.97), encoded by OJKICBGK_04856.
- L-cysteinylglycine zwitterion + water => L-cysteine zwitterion + glycine in the cytosol. alanyl aminopeptidase (cys-gly) (EC 3.4.11.1, 3.4.11.2, 3.4.11.23), encoded by OJKICBGK_03669 or OJKICBGK_04815 or OJKICBGK_01313 or OJKICBGK_04425.
- D-cysteine zwitterion + water => hydrogen sulfide + ammonium + pyruvate in the cytosol. D-cysteine desulfhydrase (EC 4.4.1.15), encoded by OJKICBGK_02050.

Subsystem: Cysteine Metabolism